Glutathione metabolism in Bacillus subtilis subsp. spizizenii (strain TU-B-10)
Subsystem of Path2Models BMID000000141521, a genome-scale metabolic model of Bacillus subtilis subsp. spizizenii (strain TU-B-10). It holds 12 reactions and 7 genes.
The model assigns no subsystems; reactions are grouped by the KEGG pathway of their KEGG reaction, so a group may be only a fragment of its pathway. Arrows are two-way because the pipeline did not curate directions.

1. 6-phospho-D-gluconate:NADP+ 2-oxidoreductase (decarboxylating) (MNXR2793_i), EC 1.1.1.-, 1.1.1.44
   CO(2) + D-ribulose 5-phosphate(2-) + NADPH <=> 6-phosphonatooxy-D-gluconate + NADP(+)  (intracellular)
   Genes: gnd [GYO_2631] or gnd [GYO_2843] or gnd [GYO_4411]

2. D-glucose-6-phosphate:NADP+ 1-oxidoreductase (MNXR2456_i), EC 1.1.1.49
   H(+) + 6-O-phosphono-D-glucono-1,5-lactone + NADPH <=> NADP(+) + beta-D-glucose 6-phosphate(2-)  (intracellular)
   Genes: zwf [GYO_2630]

3. Isocitrate:NADP+ oxidoreductase (decarboxylating) (MNXR31729_i), EC 1.1.1.42
   CO(2) + 2-oxoglutarate + NADPH <=> NADP(+) + isocitrate(3-)  (intracellular)
   Genes: icd [GYO_3165]

4. S-adenosylmethioninamine:spermidine 3-aminopropyltransferase (MNXR4895_i), EC 2.5.1.16, 2.5.1.22
   H(+) + 5'-S-methyl-5'-thioadenosine + spermine(4+) <=> spermidine(3+) + S-adenosylmethioninaminium  (intracellular)
   Genes: speE [GYO_4134]

5. S-adenosylmethioninamine:putrescine 3-aminopropyltransferase (MNXR4892_i), EC 2.5.1.16
   H(+) + spermidine(3+) + 5'-S-methyl-5'-thioadenosine <=> putrescine + S-adenosylmethioninaminium  (intracellular)
   Genes: speE [GYO_4134]

6. S-adenosylmethioninamine:cadaverine 3-aminopropyltransferase (MNXR60752_i), EC 2.5.1.16
   H(+) + 5'-S-methyl-5'-thioadenosine + aminopropylcadaverine <=> S-adenosylmethioninaminium + cadaverine  (intracellular)
   Genes: speE [GYO_4134]

7. (5-Glutamyl)-peptide:amino-acid 5-glutamyltransferase (MNXR48635_i), EC 2.3.2.2
   H2O + R-S-Glutathione <=> H(+) + R-S-Cysteinylglycine + L-glutamate  (intracellular)
   Genes: ggt [GYO_2212] or ggt [GYO_3966]

8. R04951 (MNXR15854_i), EC 3.4.11.1, 3.4.11.2, 3.4.11.23, 3.4.13.-
   H2O + R-S-Cysteinylglycine <=> S-alkyl-L-cysteine + glycine  (intracellular)
   Genes: GYO_RS38225 [GYO_3497]

9. L-cysteinylglycine dipeptidase (MNXR718_i), EC 3.4.11.1, 3.4.11.2, 3.4.11.23, 3.4.13.-, 3.4.13.18, 3.4.13.3
   H2O + L-cysteinylglycine <=> glycine + L-cysteine zwitterion  (intracellular)
   Genes: GYO_RS38225 [GYO_3497]

10. glutathione gamma-glutamylaminopeptidase (MNXR31648_i), EC 2.3.2.2, 3.4.11.4, 3.4.19.13
   H2O + glutathione <=> L-cysteinylglycine + L-glutamate  (intracellular)
   Genes: ggt [GYO_2212] or ggt [GYO_3966]

11. glutathione:L-amino-acid 5-glutamyltransferase (MNXR54737_i), EC 2.3.2.2
   H(+) + an L-amino acid + glutathione <=> 5-L-glutamyl amino acid + L-cysteinylglycine  (intracellular)
   Genes: ggt [GYO_2212] or ggt [GYO_3966]

12. glutathione:hydrogen-peroxide oxidoreductase (MNXR2828_i), EC 1.11.1.9
   hydrogen peroxide + 2 glutathione <=> glutathione disulfide(2-) + 2 H2O  (intracellular)
   Genes: GYO_RS33095 [GYO_2413]

Genes: gnd, zwf, speE, ggt, GYO_RS33095, icd, GYO_RS38225